AGORA2 Escherichia coli KTE7: Taurine and hypotaurine metabolism
Organism: Escherichia coli KTE7
3 reactions and 8 genes.

- L-cysteate(1-) + proton => Carbon dioxide + Taurine in the cytosol. 3-Sulfoalanine Carboxy-Lyase (EC 4.1.1.15, 4.1.1.29), encoded by WP_000978670.1 or WP_001295380.1 or WAW_RS23785.
- L-arginine + Taurine <=> Ornithine + Taurocyamine in the cytosol. L-arginine:taurine amidinotransferase, encoded by WAW_RS00395 or WAW_RS18130 or WAW_RS22040 or WAW_RS08520.
- Water + Hypotaurine + Nicotinamide adenine dinucleotide <=> proton + Nicotinamide adenine dinucleotide - reduced + Taurine in the cytosol. Hypotaurine:NAD+ Oxidoreductase, encoded by WP_000160799.1.